model_pulcherrima_curado (saranicolesousa/S4WC): Phenylalanine, tyrosine and tryptophan biosynthesis
Organism: an organism or community that the file does not name
16 reactions and 12 genes.
The model file names no subsystems; reactions are grouped by the subsystem or pathway that their identifiers have in BiGG, VMH, KEGG or MetaCyc, so a group may be only a fragment of its pathway.

1. L-quinate:NAD+ 3-oxidoreductase (1.1.1.24|1.1.1.282)
   NAD(1-) + (-)-quinate <-> 3-dehydroquinate + H+ + NADH(2-)  (cytosol)
   Genes: QBM86305.1 or QBM85731.1 or QBM88207.1

2. 3-Dehydroquinate hydro-lyase (4.2.1.10)
   3-dehydroquinate -> 3-dehydroshikimate + H2O  (cytosol)
   Genes: QBM87955.1

3. Shikimate:NADP+ 3-oxidoreductase (1.1.1.25|1.1.1.282)
   3-dehydroshikimate + 2 H+ + NADPH(4-) -> NADP(3-) + shikimate  (cytosol)
   Genes: QBM86305.1 or QBM85731.1 or QBM88207.1

4. Prephenate:NADP+ oxidoreductase(decarboxylating) (1.3.1.13)
   NADP(3-) + (1s,4s)-prephenate(2-) -> 3-(4-hydroxyphenyl)pyruvate + CO2 + NADPH(4-)  (cytosol)
   Genes: QBM90179.1

5. ATP:shikimate 3-phosphotransferase (2.7.1.71)
   ATP(4-) + shikimate -> ADP(3-) + 2 H+ + shikimate 5-phosphate(3-)  (cytosol)
   Genes: QBM87955.1

6. Phosphoenolpyruvate:3-phosphoshikimate 5-O-(1-carboxyvinyl)-transferase (2.5.1.19)
   phosphonatoenolpyruvate + shikimate 5-phosphate(3-) -> 5-O-(1-carboxylatovinyl)-3-phosphonatoshikimate + phosphate  (cytosol)
   Genes: QBM87955.1

7. 5-O-(1-Carboxyvinyl)-3-phosphoshikimate phosphate-lyase (chorismate-forming) (4.2.3.5)
   5-O-(1-carboxylatovinyl)-3-phosphonatoshikimate -> chorismate(2-) + phosphate  (cytosol)
   Genes: QBM90619.1

8. Chorismate pyruvate-lyase (amino-accepting) (4.1.3.27)
   chorismate(2-) + L-glutamine zwitterion -> anthranilate + L-glutamate + H+ + pyruvate  (cytosol)
   Genes: QBM86526.1

9. N-(5-Phospho-D-ribosyl)anthranilate:pyrophosphate phosphoribosyl-transferase (2.4.2.18)
   anthranilate + 5-O-phosphonato-alpha-D-ribofuranosyl diphosphate(5-) -> diphosphate(3-) + N-(5-phosphonato-beta-D-ribosyl)anthranilate  (cytosol)
   Genes: QBM86886.1

10. N-(5-Phospho-D-ribosyl)anthranilate ketol-isomerase (5.3.1.24)
   N-(5-phosphonato-beta-D-ribosyl)anthranilate -> 1-(2-carboxylatophenylamino)-1-deoxy-D-ribulose 5-phosphate(3-)  (cytosol)
   Genes: QBM87160.1

11. 1-(2-Carboxyphenylamino)-1-deoxy-D-ribulose-5-phosphate carboxy-lyase(cyclizing) (4.1.1.48)
   1-(2-carboxylatophenylamino)-1-deoxy-D-ribulose 5-phosphate(3-) + H+ -> (1S,2R)-1-C-(indol-3-yl)glycerol 3-phosphate(2-) + CO2 + H2O  (cytosol)
   Genes: QBM87160.1

12. chorismate pyruvate-lyase (amino-accepting anthranilate-forming) (4.1.3.27)
   chorismate(2-) + ammonium -> anthranilate + H2O + H+ + pyruvate  (cytosol)
   Genes: QBM86526.1

13. Chorismate pyruvatemutase (5.4.99.5)
   chorismate(2-) -> (1s,4s)-prephenate(2-)  (cytosol)
   Genes: QBM87858.1

14. prephenate hydro-lyase (decarboxylating phenylpyruvate-forming) (4.2.1.51|4.2.1.91)
   H+ + (1s,4s)-prephenate(2-) -> CO2 + H2O + keto-phenylpyruvate  (cytosol)
   Genes: QBM85718.1

15. Phosphoenolpyruvate:D-erythrose-4-phosphate C-(1-carboxyvinyl)transferase (phosphate hydrolysing. 2-carboxy-2-oxoethyl-forming) (2.5.1.54)
   D-erythrose 4-phosphate(2-) + H2O + phosphonatoenolpyruvate -> 2-dehydro-3-deoxy-D-arabino-heptonate 7-phosphate + phosphate  (cytosol)
   Genes: QBM87647.1

16. 2-Dehydro-3-deoxy-D-arabino-heptonate 7-phosphate phosphate-lyase (cyclyzing) (4.2.3.4)
   2-dehydro-3-deoxy-D-arabino-heptonate 7-phosphate -> 3-dehydroquinate + phosphate  (cytosol)
   Genes: QBM87955.1

Genes: QBM86305.1, QBM85731.1, QBM88207.1, QBM90179.1, QBM86886.1, QBM87955.1, QBM87647.1, QBM87160.1, QBM86526.1, QBM85718.1, QBM90619.1, QBM87858.1